One subsystem of 143387.63 (emmamglass/PATHGENN), a genome-scale metabolic model of Fusobacterium necrophorum subsp. funduliforme: 4 reactions and 4 genes.
The model file names no subsystems; reactions are grouped by the subsystem or pathway that their identifiers have in BiGG, VMH, KEGG or MetaCyc, so a group may be only a fragment of its pathway.
Identifiers like fnf:BSQ88_06950 are KEGG genes, often of other species, which seem to stand in for this genome's matching genes.

reaction | equation | compartment | EC | gene rule | PMID
Glutaconyl Coenzyme A Decarboxylase | Glutaconyl-1-CoA + H+ => CO2 + Crotonyl-CoA | cytosol | 4.1.1.70, 7.2.4.e | fnf:BSQ88_06950 | -
4-Carboxymuconolactone carboxy-lyase | 4-Carboxymuconolactone + H+ => 3-oxoadipate-enol-lactone + CO2 | cytosol | 4.1.1.44 | vbc:C5Q97_18630 | -
4-Carboxymethylbut-3-en-4-olide enol-lactonohydrolase | 3-oxoadipate-enol-lactone + H2O <=> 3-Oxoadipate + H+ | cytosol | 3.1.1.24 | micc:AUP74_02287 | -
(S)-3-Hydroxybutanoyl-CoA:NADP+ oxidoreductase | NADPH + H+ + Acetoacetyl-CoA <=> NADP + (S)-3-Hydroxybutyryl-CoA | cytosol | 1.1.1.157 | fnf:BSQ88_09475 | -

Subsystem: Benzoate degradation